Bacteroides_SEED_model (itsamit/Type-2-diabetes): Riboflavin metabolism
Organism: an organism or community that the file does not name
9 reactions and 6 genes.
The model file names no subsystems; reactions are grouped by the subsystem or pathway that their identifiers have in BiGG, VMH, KEGG or MetaCyc, so a group may be only a fragment of its pathway.

1. D ribulose 5 phosphate formate lyase L 3 4 dihydroxybutan 2 one 4 phosphate forming (rxn05040_c0), EC 4.1.99.12
   D-Ribulose5-phosphate → Formate + H+ + 3-4-dihydroxy-2-butanone4-phosphate  (cytosol_0)
   Genes: fig|6666666.865181.peg.2782 and fig|6666666.865181.peg.2782

2. 5 amino 6 D ribitylaminouracil butanedionetransferase (rxn03080_c0), EC 2.5.1.78
   4--1-D-Ribitylamino-5-aminouracil + 3-4-dihydroxy-2-butanone4-phosphate ⇌ 2 H2O + Phosphate + H+ + 6-7-Dimethyl-8--1-D-ribityllumazine  (cytosol_0)
   Genes: fig|6666666.865181.peg.16

3. 6 7 Dimethyl 8 1 D ribityllumazine 6 7 dimethyl 8 1 D ribityllumazine 2 3 butanediyltransferase (rxn00048_c0), EC 2.5.1.9
   H+ + 2 6-7-Dimethyl-8--1-D-ribityllumazine → Riboflavin + 4--1-D-Ribitylamino-5-aminouracil  (cytosol_0)
   Genes: fig|6666666.865181.peg.788

4. ATP:riboflavin 5'-phosphotransferase (rxn00392_c0), EC 2.7.1.26
   ATP + Riboflavin ⇌ ADP + FMN + H+  (cytosol_0)
   Genes: fig|6666666.865181.peg.2837 and fig|6666666.865181.peg.2837

5. ATP:FMN adenylyltransferase (rxn00122_c0), EC 2.7.7.2
   ATP + FMN → PPi + FAD  (cytosol_0)
   Genes: fig|6666666.865181.peg.2837 and fig|6666666.865181.peg.2837

6. pyrimidine phosphatase (rxn05039_c0), EC 3.1.3.-, 3.1.3.104
   H2O + 5-Amino-6--5-phosphoribitylaminouracil ⇌ Phosphate + 4--1-D-Ribitylamino-5-aminouracil  (cytosol_0)

7. GTP 7 8 8 9 dihydrolase diphosphate forming (rxn00300_c0), EC 3.5.4.25
   3 H2O + GTP → PPi + Formate + 3 H+ + 2,5-Diamino-6-(5'-phosphoribosylamino)-4-pyrimidineone  (cytosol_0)
   Genes: fig|6666666.865181.peg.2782

8. 2 5 Diamino 6 hydroxy 4 5 phosphoribosylamino pyrimidine 2 aminohydrolase (rxn02475_c0), EC 3.5.4.26
   H2O + H+ + 2,5-Diamino-6-(5'-phosphoribosylamino)-4-pyrimidineone → NH3 + 5-Amino-6--5-phosphoribosylaminouracil  (cytosol_0)
   Genes: (fig|6666666.865181.peg.1723 and fig|6666666.865181.peg.1723) or fig|6666666.865181.peg.1381

9. 5-amino-6-(5-phosphoribitylamino)uracil:NADP+ 1'-oxidoreductase (rxn02474_c0), EC 1.1.1.193
   NADP + 5-Amino-6--5-phosphoribitylaminouracil ⇌ NADPH + H+ + 5-Amino-6--5-phosphoribosylaminouracil  (cytosol_0)
   Genes: fig|6666666.865181.peg.1723 or fig|6666666.865181.peg.1723

Genes: fig|6666666.865181.peg.2782, fig|6666666.865181.peg.2837, fig|6666666.865181.peg.16, fig|6666666.865181.peg.788, fig|6666666.865181.peg.1723, fig|6666666.865181.peg.1381